Lactobacillus crispatus strain VMC4 (Tjmoutinho/Lactobacillus), a genome-scale metabolic model of Lactobacillus crispatus: subsystems with one or two reactions
The model file names no subsystems; reactions are grouped by the subsystem or pathway that their identifiers have in BiGG, VMH, KEGG or MetaCyc, so a group may be only a fragment of its pathway.

1. trans-2-Methyl-5-isopropylhexa-2,5-dienal dehydrogenase, EC 1.2.1.-
   H2O + NAD + trans-2-Methyl-5-isopropylhexa-2,5-dienal <-> NADH + 2 H+ + trans-2-Methyl-5-isopropylhexa-2,5-dienoic acid  (cytosol)
   Genes: 47770_._29_._peg_._1394
2. cis-2-Methyl-5-isopropylhexa-2,5-dienal dehydrogenase, EC 1.2.1.-
   H2O + NAD + cis-2-Methyl-5-isopropylhexa-2,5-dienal <-> NADH + 2 H+ + cis-2-Methyl-5-isopropylhexa-2,5-dienoic acid  (cytosol)
   Genes: 47770_._29_._peg_._1394
Subsystem: Limonene and pinene degradation

1. S-ribosylhomocysteine lyase, EC 4.4.1.21
   S-Ribosylhomocysteine -> Homocysteine + 4-5-dihydroxy-2-3-pentanedione  (cytosol)
   Genes: 47770_._29_._peg_._2547
Subsystem: S-adenosyl-L-methionine cycle I

1. ATP:D-fructose-6-phosphate 1-phosphotransferase, EC 2.7.1.11
   ATP + D-fructose-6-phosphate <-> ADP + H+ + D-fructose-1,6-bisphosphate  (cytosol)
   Genes: 47770_._29_._peg_._1995 or (47770_._29_._peg_._985 or 47770_._29_._peg_._986)
2. D-fructose-1,6-bisphosphate D-glyceraldehyde-3-phosphate-lyase (glycerone-phosphate-forming), EC 4.1.2.13
   D-fructose-1,6-bisphosphate <-> Glycerone-phosphate + Glyceraldehyde3-phosphate  (cytosol)
   Genes: 47770_._29_._peg_._701
Subsystem: Methane metabolism

1. diphosphate phosphohydrolase, EC 3.6.1.1
   H2O + PPi -> 2 Phosphate + H+  (cytosol)
   Genes: 47770_._29_._peg_._2117
Subsystem: (aminomethyl)phosphonate degradation

1. N-Acetyl-beta-alanine amidohydrolase, EC 3.5.1.21
   H2O + N-Acetyl-beta-alanine <-> Acetate + beta-Alanine  (cytosol)
   Genes: 47770_._29_._peg_._1117 or 47770_._29_._peg_._2371
Subsystem: beta-Alanine metabolism

1. CTP:ethanolamine-phosphate cytidylyltransferase, EC 2.7.7.14
   CTP + Ciliatine <-> PPi + H+ + CMPciliatine  (cytosol)
   Genes: 47770_._29_._peg_._1556
Subsystem: Phosphonate and phosphinate metabolism

1. ATP:acetate phosphotransferase, EC 2.7.2.1, 2.7.2.15
   ATP + Acetate <-> ADP + Acetylphosphate  (cytosol)
   Genes: 47770_._29_._peg_._1073 or 47770_._29_._peg_._194 or 47770_._29_._peg_._2384
2. acetyl-CoA:phosphate acetyltransferase, EC 2.3.1.8
   Phosphate + Acetyl-CoA <-> CoA + Acetylphosphate  (cytosol)
   Genes: 47770_._29_._peg_._160
Subsystem: Taurine and hypotaurine metabolism

1. N-(D-1-carboxyethyl)-beta-alanine:NAD+ oxidoreductase (beta-alanine-forming), EC 1.5.1.26
   H2O + NAD + beta-Alanopine <-> NADH + Pyruvate + H+ + beta-Alanine  (cytosol)
   Genes: 47770_._29_._peg_._585
Subsystem: pyruvate fermentation to opines

1. acetaldehyde:NAD+ oxidoreductase (CoA-acetylating), EC 1.2.1.10
   NAD + CoA + Acetaldehyde <-> NADH + Acetyl-CoA + H+  (cytosol)
   Genes: 47770_._29_._peg_._1202 or 47770_._29_._peg_._1203 or 47770_._29_._peg_._1204
2. L-phenylalanine carboxy-lyase (phenylethylamine-forming), EC 4.1.1.28, 4.1.1.53
   L-Phenylalanine + H+ -> CO2 + Phenethylamine  (cytosol)
   Genes: 47770_._29_._peg_._996
Subsystem: Phenylalanine metabolism

1. Acetyl-CoA:acetyl-CoA C-acetyltransferase, EC 2.3.1.9
   2 Acetyl-CoA <-> CoA + Acetoacetyl-CoA  (cytosol)
   Genes: 47770_._29_._peg_._373 or 47770_._29_._peg_._373
2. primary_alcohol:NAD+ oxidoreductase, EC 1.1.1.1, 1.1.1.71
   NAD + 1-Alcohol <-> NADH + H+ + RCHO  (cytosol)
   Genes: 47770_._29_._peg_._1202 or 47770_._29_._peg_._1203 or 47770_._29_._peg_._1204 or 47770_._29_._peg_._1435 or 47770_._29_._peg_._3
Subsystem: Fatty Acid Degradation

1. L-Citrulline N5-carbamoyldihydrolase, EC 3.5.1.20
   H2O + 2 H+ + Citrulline <-> CO2 + NH3 + Ornithine  (cytosol)
   Genes: 47770_._29_._peg_._2577
Subsystem: L-proline biosynthesis II (from arginine)

1. UDP-N-acetyl-D-mannosamine:N-acetyl-beta-D-glucosaminyldiphosphoundecaprenol beta-1,4-N-acetylmannosaminyltransferase, EC 2.4.1.187
   UDP-N-acetyl-D-mannosamine + Undecaprenyl diphospho N-acetyl-glucosamine <-> UDP + N-Acetyl-beta-D-mannosaminyl-1,4-N-acetyl-D- glucosaminyldiphosphoundecaprenol  (cytosol)
   Genes: 47770_._29_._peg_._2456
Subsystem: poly(ribitol phosphate) wall teichoic acid biosynthesis I (B. subtilis)

1. rxn07312, EC 2.1.1.41
   S-Adenosyl-L-methionine + Cycloartenol <-> S-Adenosyl-homocysteine + H+ + 24-Methylenecycloartanol  (cytosol)
   Genes: 47770_._29_._peg_._586
2. S-Adenosyl-L-methionine:zymosterol C-methyltransferase, EC 2.1.1.41
   S-Adenosyl-L-methionine + Zymosterol <-> S-Adenosyl-homocysteine + H+ + Fecosterol  (cytosol)
   Genes: 47770_._29_._peg_._586
Subsystem: Steroid biosynthesis

1. sucrose:sucrose 1'-beta-D-fructosyltransferase, EC 2.4.1.99
   2 Sucrose <-> D-Glucose + 1F-beta-D-Fructosylsucrose  (cytosol)
   Genes: 47770_._29_._peg_._2458
Subsystem: fructan biosynthesis

1. glycerol transport in/out via diffusion reversible
   Glycerol [cytosol] <-> Glycerol [extracellular]
   Genes: 47770_._29_._peg_._1119 or 47770_._29_._peg_._276
Subsystem: glycerol degradation I

1. ATP:3'-dephospho-CoA 5-triphosphoribosyltransferase, EC 2.4.2.52, 2.7.8.25
   ATP + Dephospho-CoA <-> Adenine + 2'-(5''-triphosphoribosyl)-3'-dephospho-CoA  (cytosol)
   Genes: 47770_._29_._peg_._1635
Subsystem: citrate lyase activation

1. rxn03762, EC 2.5.1.66
   L-Arginine + Glyceraldehyde3-phosphate <-> Phosphate + H+ + L-N2-(2-Carboxyethyl)arginine  (cytosol)
   Genes: 47770_._29_._peg_._433
Subsystem: Clavulanic acid biosynthesis

1. Sedoheptulose 1,7-bisphosphate D-glyceraldehyde-3-phosphate-lyase, EC 4.1.2.-, 4.1.2.13
   Sedoheptulose 1,7-bisphosphate <-> Glycerone-phosphate + D-Erythrose4-phosphate  (cytosol)
   Genes: 47770_._29_._peg_._701
2. D-fructose-6-phosphate D-erythrose-4-phosphate-lyase (adding phosphate; acetyl-phosphate-forming), EC 4.1.2.22
   Phosphate + D-fructose-6-phosphate -> H2O + Acetylphosphate + D-Erythrose4-phosphate  (cytosol)
   Genes: 47770_._29_._peg_._461 or 47770_._29_._peg_._522
Subsystem: Carbon fixation in photosynthetic organisms

1. acetyl-CoA:acetoacetyl-CoA C-acetyltransferase (thioester-hydrolysing, carboxymethyl-forming), EC 2.3.3.10, 4.1.3.5
   H2O + Acetyl-CoA + Acetoacetyl-CoA -> CoA + H+ + HMG-CoA  (cytosol)
   Genes: 47770_._29_._peg_._371
Subsystem: Synthesis and degradation of ketone bodies

1. rxn07261, EC 2.7.8.1
   CMP + 2 H+ + Plasmenylethanolamine <-> CDPethanolamine + 1-Alkenyl-2-acylglycerol  (cytosol)
   Genes: 47770_._29_._peg_._1682
2. CDPethanolamine:1-alkyl-2-acylglycerol ethanolaminephosphotransferase, EC 2.7.8.1
   CDPethanolamine + 1-Alkyl-2-acylglycerol <-> CMP + 2 H+ + 1-Alkyl-2-acylglycerophosphoethanolamine  (cytosol)
   Genes: 47770_._29_._peg_._1682
Subsystem: Ether lipid metabolism

1. UDP galactose:undecaprenyl-phosphate galactose phosphotransferase, EC 2.7.8.6
   UDP-galactose + Undecaprenylphosphate <-> UMP + alpha-D-Galactosyl-diphosphoundecaprenol  (cytosol)
   Genes: 47770_._29_._peg_._2103 or 47770_._29_._peg_._2104
Subsystem: succinoglycan biosynthesis

1. L-ascorbate 6-phosphate lactonase, EC 3.1.1.-
   H2O + L-Ascorbate 6-phosphate -> 3-keto-L-gulonate-6-phosphate  (cytosol)
   Genes: 47770_._29_._peg_._530
2. rxn07493, EC 2.7.7.-, 2.7.7.69
   Phosphate + H+ + GDP-L-galactose <-> GDP + L-Galactose 1-phosphate  (cytosol)
   Genes: 47770_._29_._peg_._1480
Subsystem: Ascorbate and aldarate metabolism

1. rxn03921, EC 1.2.1.-
   H2O + NAD + 1-Hydroxy-2-naphthaldehyde <-> NADH + 2 H+ + 1-Hydroxy-2-naphthoate  (cytosol)
   Genes: 47770_._29_._peg_._1394
2. 2-formylbenzoate:NAD+ oxidoreductase, EC 1.2.1.78
   H2O + NAD + o-Formylbenzoic acid <-> NADH + 2 H+ + Phthalate  (cytosol)
   Genes: 47770_._29_._peg_._1394
Subsystem: Polycyclic aromatic hydrocarbon degradation

1. 6-Amino-2-oxohexanoate cyclation
   2-Oxo-6-aminocaproate -> H2O + H+ + delta1-Piperideine-2-carboxylate  (cytosol)
Subsystem: Lysine degradation

1. prephenate hydro-lyase (decarboxylating; phenylpyruvate-forming), EC 4.2.1.51, 4.2.1.91
   H+ + Prephenate -> H2O + CO2 + Phenylpyruvate  (cytosol)
   Genes: 47770_._29_._peg_._1120
2. L-arogenate hydro-lyase (decarboxylating; L-phenylalanine-forming), EC 4.2.1.51, 4.2.1.91
   H+ + Pretyrosine -> H2O + CO2 + L-Phenylalanine  (cytosol)
   Genes: 47770_._29_._peg_._1120
Subsystem: Phenylalanine, tyrosine and tryptophan biosynthesis

1. S-Adenosyl-L-methionine:5,7,4'-trihydroxyflavone 4'-O-methyltransferase, EC 2.1.1.75
   S-Adenosyl-L-methionine + Apigenin <-> S-Adenosyl-homocysteine + H+ + Acacetin  (cytosol)
   Genes: 47770_._29_._peg_._1147
Subsystem: Flavone and flavonol biosynthesis

1. (R)-Acetoin racemase, EC 5.1.2.4
   ACTN <-> (S)-Acetoin  (cytosol)
   Genes: 47770_._29_._peg_._2242
Subsystem: Butanoate metabolism

1. ATP:streptomycin 6-phosphotransferase, EC 2.7.1.72
   ATP + Streptomycin <-> ADP + Streptomycin 6-phosphate  (cytosol)
   Genes: 47770_._29_._peg_._985 or 47770_._29_._peg_._986
Subsystem: Streptomycin biosynthesis

1. Farnesyl diphosphate:Isopentenyl diphosphate farnesyl cistransferase, EC 2.5.1.-
   Isopentenyldiphosphate + Farnesyldiphosphate -> PPi + H+ + trans,trans,cis-Geranylgeranyl diphosphate  (cytosol)
   Genes: 47770_._29_._peg_._1154
Subsystem: rubber biosynthesis

1. nitrite:NADP+ oxidoreductase, EC 1.7.1.2, 1.7.1.3
   H2O + NADP + Nitrite <-> NADPH + H+ + Nitrate  (cytosol)
   Genes: 47770_._29_._peg_._234
Subsystem: Nitrogen metabolism

1. dimethylallyl-diphosphate:leachianone-G 2''-dimethylallyltransferase, EC 2.5.1.71
   DMAPP + Leachianone G <-> PPi + H+ + Sophoraflavanone G  (cytosol)
   Genes: 47770_._29_._peg_._1096
Subsystem: sophoraflavanone G biosynthesis

1. rxn11040, EC 1.1.1.343, 1.1.1.44
   NAD + 6-Phospho-D-gluconate <-> NADH + CO2 + D-Ribulose5-phosphate  (cytosol)
   Genes: 47770_._29_._peg_._75
Subsystem: heterolactic fermentation

1. F(1)-ATPase, EC 3.6.3.14, 7.1.2.2
   ADP [cytosol] + Phosphate [cytosol] + 4 H+ [extracellular] <-> H2O [cytosol] + ATP [cytosol] + 3 H+ [cytosol]
   Genes: 47770_._29_._peg_._1639 and 47770_._29_._peg_._1640 and 47770_._29_._peg_._1641 and 47770_._29_._peg_._1642 and 47770_._29_._peg_._1643
Subsystem: ATP biosynthesis

1. alanine racemase, EC 5.1.1.1
   L-Alanine <-> D-Alanine  (cytosol)
   Genes: 47770_._29_._peg_._2025 or 47770_._29_._peg_._1614
2. D-AlanineD-Alanine ligase (ADP-forming), EC 6.3.2.4
   ATP + 2 D-Alanine -> ADP + Phosphate + H+ + Ala-Ala  (cytosol)
Subsystem: D-Alanine metabolism

1. (S)-malate hydro-lyase (fumarate-forming), EC 4.2.1.2
   L-Malate <-> H2O + Fumarate  (cytosol)
   Genes: 47770_._29_._peg_._579
Subsystem: Citrate cycle (TCA cycle)

1. CTP:3-deoxy-D-manno-octulosonate cytidylyltransferase, EC 2.7.7.38
   CTP + KDO -> PPi + H+ + CMP-KDO  (cytosol)
   Genes: 47770_._29_._peg_._1155
Subsystem: Lipopolysaccharide biosynthesis

1. D-lactate dehydrogenase, EC 1.1.-.-, 1.1.2.4, 1.1.5.-
   D-Lactate + Ubiquinone-8 -> Pyruvate + Ubiquinol-8  (cytosol)
   Genes: 47770_._29_._peg_._2175
Subsystem: superpathway of methylglyoxal degradation

1. dihydronicotinamide adenine dinucleotide-coenzyme Q reductase, EC 1.6.5.2, 1.6.5.3, 1.6.5.9
   NADH + H+ + Ubiquinone-8 -> NAD + Ubiquinol-8  (cytosol)
   Genes: 47770_._29_._peg_._688
Subsystem: aerobic respiration I (cytochrome c)

1. 2'-hydroxybiphenyl-2-sulfinate sulfohydrolase, EC 3.13.1.3
   H2O + 2'-Hydroxybiphenyl-2-sulfinate <-> Sulfite + 2-Biphenylol  (cytosol)
   Genes: 47770_._29_._peg_._1071
Subsystem: dibenzothiophene desulfurization

1. 3-Ketolactose galactohydrolase, EC 3.2.1.23
   H2O + 3-Ketolactose <-> beta-D-Glucose + 3-Keto-beta-D-galactose  (cytosol)
   Genes: 47770_._29_._peg_._58
Subsystem: lactose degradation II

1. violaxanthin-neoxanthin isomerase (epoxide-opening), EC 5.3.99.9
   Violaxanthin <-> Neoxanthin  (cytosol)
   Genes: 47770_._29_._peg_._282 or 47770_._29_._peg_._318
2. violaxanthin-neoxanthin isomerase (epoxide-opening), EC 5.3.99.9
   9'-cis-Neoxanthin <-> 9-cis-Violaxanthin  (cytosol)
   Genes: 47770_._29_._peg_._282 or 47770_._29_._peg_._318
Subsystem: Carotenoid biosynthesis

1. (Z)-phenylacetaldehyde-oxime hydro-lyase, EC 4.99.1.7
   (Z)-Phenylacetaldehyde oxime <-> H2O + Benzyl cyanide  (cytosol)
   Genes: 47770_._29_._peg_._2025
Subsystem: Cyanoamino acid metabolism

1. Trichloroethanol:NAD+ oxidoreductase, EC 1.1.1.1
   NADH + H+ + Chloral hydrate <-> H2O + NAD + Trichloroethanol  (cytosol)
   Genes: 47770_._29_._peg_._1202 or 47770_._29_._peg_._1203 or 47770_._29_._peg_._1204 or 47770_._29_._peg_._1435 or 47770_._29_._peg_._3
Subsystem: Metabolism of xenobiotics by cytochrome P450

1. ATP:glycerol 3-phosphotransferase, EC 2.7.1.30
   ATP + Glycerol <-> ADP + H+ + Glycerol-3-phosphate  (cytosol)
   Genes: 47770_._29_._peg_._1076
2. Glycerol:NAD+ oxidoreductase, EC 1.1.1.-, 1.1.1.1, 1.1.1.21
   NAD + Glycerol <-> NADH + H+ + D-Glyceraldehyde  (cytosol)
   Genes: 47770_._29_._peg_._1202 or 47770_._29_._peg_._1203 or 47770_._29_._peg_._1204 or 47770_._29_._peg_._1435 or 47770_._29_._peg_._3
Subsystem: Glycerolipid metabolism

1. CMP-N-acetylneuraminate:alpha-N-acetylneuraminyl-2,3-beta-D-galactoside alpha-2,8-N-acetylneuraminyltransferase, EC 2.4.99.8
   CMP-N-acetylneuraminate + GM3 <-> CMP + H+ + GD3  (cytosol)
   Genes: 47770_._29_._peg_._2254
2. D-Galactosyl-N-acetyl-D-galactosaminyl-(N-acetylneuraminyl)-D- galactosyl-D-glucosylceramide galactohydrolase, EC 3.2.1.23
   H2O + GM1 <-> Galactose + GM2  (cytosol)
   Genes: 47770_._29_._peg_._58
Subsystem: Glycosphingolipid biosynthesis - ganglio series

1. 4-Carboxymuconolactone carboxy-lyase, EC 4.1.1.44
   H+ + 4-Carboxymuconolactone -> CO2 + 3-oxoadipate-enol-lactone  (cytosol)
   Genes: 47770_._29_._peg_._1194 or 47770_._29_._peg_._1195
2. 4-hydroxybenzoate,NADPH:oxygen oxidoreductase (1-hydroxylating, decarboxylating), EC 1.14.13.64
   H2O + NADP + CO2 + Quinol -> NADPH + O2 + 2 H+ + 4-Hydroxybenzoate  (cytosol)
Subsystem: Benzoate degradation

1. S-methylmethionine homocysteine transmethylase, EC 2.1.1.10
   Homocysteine + S-Methyl-L-methionine <-> 2 L-Methionine + H+  (cytosol)
   Genes: 47770_._29_._peg_._1791
Subsystem: L-methionine salvage from L-homocysteine

1. rxn02604, EC 3.2.1.119
   Mandelonitrile + Vicianose <-> H2O + (R)-Vicianin  (cytosol)
   Genes: 47770_._29_._peg_._227
Subsystem: vicianin bioactivation

1. rxn04658, EC 1.2.1.-
   NADPH + H+ + N2-Acetyl-L-aminoadipyl-delta-phosphate -> NADP + Phosphate + N2-Acetyl-L-aminoadipate semialdehyde  (cytosol)
   Genes: 47770_._29_._peg_._1394
Subsystem: L-lysine biosynthesis V

1. 5'-deoxy-5-fluorocytidine aminohydrolase, EC 3.5.4.5
   H2O + H+ + 5'-Deoxy-5-fluorocytidine <-> NH3 + Doxifluridine  (cytosol)
   Genes: 47770_._29_._peg_._2257
Subsystem: Drug metabolism - other enzymes

1. methyloxaloacetate carboxy-lyase (2-oxobutanoate-forming), EC 4.1.1.3
   CO2 + 2-Oxobutyrate <-> H+ + Methyloxaloacetate  (cytosol)
   Genes: 47770_._29_._peg_._1722
Subsystem: C5-Branched dibasic acid metabolism

1. ATP:Sedoheptulose 7-phosphate 1-phosphotransferase, EC 2.7.1.11
   ATP + Sedoheptulose7-phosphate <-> ADP + H+ + Sedoheptulose 1,7-bisphosphate  (cytosol)
   Genes: 47770_._29_._peg_._1995 or (47770_._29_._peg_._985 or 47770_._29_._peg_._986)
Subsystem: sedoheptulose bisphosphate bypass

1. D-glucose-6-phosphate:NADP+ 1-oxidoreductase, EC 1.1.1.363, 1.1.1.49
   NADP + D-glucose-6-phosphate <-> NADPH + H+ + 6-phospho-D-glucono-1-5-lactone  (cytosol)
   Genes: 47770_._29_._peg_._882
Subsystem: pentose phosphate pathway (oxidative branch) I

1. D-Arabinonate hydro-lyase, EC 4.2.1.5
   D-Arabinonate <-> H2O + 2-Dehydro-3-deoxy-D-xylonate  (cytosol)
   Genes: 47770_._29_._peg_._2485 or 47770_._29_._peg_._2486 or 47770_._29_._peg_._347
Subsystem: superpathway of pentose and pentitol degradation

1. (S)-3-methyl-2-oxopentanoate:NAD+ 2-oxidoreductase (CoA-methylbutanoylating), EC 1.2.1.-, 1.2.1.25
   NAD + CoA + 3MOP -> NADH + CO2 + 2-Methylbutyryl-CoA  (cytosol)
Subsystem: L-isoleucine degradation I

1. UDP-N-acetyl-D-glucosamine:undecaprenyl-phosphate N-acetyl-D-glucosamine phosphotransferase, EC 2.7.8.33
   UDP-N-acetylglucosamine + Undecaprenylphosphate -> UMP + Undecaprenyl diphospho N-acetyl-glucosamine  (cytosol)
Subsystem: enterobacterial common antigen biosynthesis

1. FabH, EC 2.3.1.180
   CoA + CO2 + Acetoacetyl-ACP -> Acetyl-CoA + Malonyl-acyl-carrierprotein-  (cytosol)
2. fatty-acyl-ACP hydrolase, EC 3.1.2.14
   ocdca + ACP -> H2O + Octadecanoyl-ACP  (cytosol)
Subsystem: Fatty acid biosynthesis

1. 4-methyl-2-oxopentanoate:NAD+ oxidoreductase (CoA-mehtylpropanoylating), EC 1.2.1.25
   NAD + CoA + 4MOP -> NADH + CO2 + Isovaleryl-CoA  (cytosol)
Subsystem: L-leucine degradation I